# Cardiolipin Biosynthesis CL(13:0/23:0/i-24:0/a-25:0) (SMP0270383)

Organism: Mus musculus
Category: Metabolite Pathway / Metabolic

## Description
Cardiolipin (CL) is an important component of the inner mitochondrial membrane where it constitutes about 20% of the total lipid composition. It is essential for the optimal function of numerous enzymes that are involved in mitochondrial energy metabolism (Wikipedia). Cardiolipin biosynthesis occurs mainly in the mitochondria, but there also exists an alternative synthesis route for CDP-diacylglycerol that takes place in the endoplasmic reticulum. This second route may supplement this pathway. All membrane-localized enzymes are coloured dark green in the image. First, dihydroxyacetone phosphate (or glycerone phosphate) from glycolysis is used by the cytosolic enzyme glycerol-3-phosphate dehydrogenase [NAD(+)] to synthesize sn-glycerol 3-phosphate. Second, the mitochondrial outer membrane enzyme glycerol-3-phosphate acyltransferase esterifies an acyl-group to the sn-1 position of sn-glycerol 3-phosphate to form 1-acyl-sn-glycerol 3-phosphate (lysophosphatidic acid or LPA). Third, the enzyme 1-acyl-sn-glycerol-3-phosphate acyltransferase converts LPA into phosphatidic acid (PA or 1,2-diacyl-sn-glycerol 3-phosphate) by esterifying an acyl-group to the sn-2 position of the glycerol backbone. PA is then transferred to the inner mitochondrial membrane to continue cardiolipin synthesis. Fourth, magnesium-dependent phosphatidate cytidylyltransferase catalyzes the conversion of PA into CDP-diacylglycerol. Fifth, CDP-diacylglycerol--glycerol-3-phosphate 3-phosphatidyltransferase synthesizes phosphatidylglycerophosphate (PGP). Sixth, phosphatidylglycerophosphatase and protein-tyrosine phosphatase dephosphorylates PGP to form phosphatidylglycerol (PG). Last, cardiolipin synthase catalyzes the synthesis of cardiolipin by transferring a phosphatidyl group from a second CDP-diacylglycerol to PG. It requires a divalent metal cation cofactor.

## Reactions among these elements
1. Dihydroxyacetone phosphate + NADH => Glycerol 3-phosphate + NAD; enzyme: Glycerol-3-phosphate dehydrogenase [NAD(+)], cytoplasmic (Gpd1)

## Proteins
Glycerol-3-phosphate dehydrogenase [NAD(+)], cytoplasmic (Gpd1, P13707); Glycerol-3-phosphate dehydrogenase [NAD(+)], cytoplasmic (Gpd1, Q5DTS5); 1-Acyl-sn-glycerol-3-phosphate acyltransferase epsilon (Agpat5, Q9D1E8); 1-acyl-sn-glycerol-3-phosphate acyltransferase epsilon (Agpat5, Q8CGN6); Phosphatidate cytidylyltransferase 2 (Cds2, Q99L43); Phosphatidate cytidylyltransferase 2 (Cds2, Q6NSU1); CDP-diacylglycerol--glycerol-3-phosphate 3-phosphatidyltransferase, mitochondrial (Pgs1, Q8BHF7); CDP-diacylglycerol--glycerol-3-phosphate 3-phosphatidyltransferase, mitochondrial (Pgs1, Q8R4R7); Phosphatidylglycerophosphatase and protein-tyrosine phosphatase 1 (Ptpmt1, Q66GT5); Phosphatidylglycerophosphatase and protein-tyrosine phosphatase 1 (Ptpmt1, Q9D622); Glycerol-3-phosphate acyltransferase; Cardiolipin synthase

## Genes in the diagram
Gpam, Crls1

## Metabolites
CDP-DG(i-24:0/a-25:0); Coenzyme A; Cytidine monophosphate; Cytidine triphosphate; Dihydroxyacetone phosphate; Glycerol 3-phosphate; Hydrogen Ion; NAD; NADH; PG(16:0/16:0); Phosphate; Pyrophosphate; Tridecanoyl-CoA; Water

## References
PMID 3027100, PMID 3755721, PMID 3015943, PMID 1721057, PMID 16682971, PMID 16141072